ecoli_k12_genome (kshitijtandon/fisabio-gapseq-workshop): glucosylglycerol biosynthesis
Organism: an organism or community that the file does not name
10 reactions and 5 genes.

reaction | equation | compartment | EC | gene rule | PMID
sn-Glycerol-3-phosphate:NAD+ 2-oxidoreductase | H+ + NADH + Glycerone-phosphate => NAD + Glycerol-3-phosphate | cytosol | 1.1.1.94 | NP_418065.1 | -
ADP-glucose:sn-glycerol-3-phosphate 2-b-D-glucosyltransferase | H+ + Glycerol-3-phosphate + ADPglucose <=> ADP + 2-(beta-D-Glucosyl)-sn-glycerol 3-phosphate | cytosol | 2.4.1.213 | NP_416410.1 | -
2-(beta-D-glucosyl)-sn-glycerol-3-phosphate phosphohydrolase | H2O + 2-(beta-D-Glucosyl)-sn-glycerol 3-phosphate => Phosphate + H+ + 2-(beta-D-Glucosyl)-sn-glycerol | cytosol | 3.1.3.69 | - | -
sn-Glycerol-3-phosphate:NADP+ 2-oxidoreductase | H+ + NADPH + Glycerone-phosphate => NADP + Glycerol-3-phosphate | cytosol | 1.1.1.94 | NP_418065.1 | -
ATP:alpha-D-glucose-1-phosphate adenylyltransferase | ATP + Glucose-1-phosphate <=> PPi + ADPglucose | cytosol | 2.7.7.27 | NP_417888.1 | -
alpha-D-Glucose 1-phosphate 1,6-phosphomutase | Glucose-1-phosphate <=> D-glucose-6-phosphate | cytosol | 5.4.2.2, 2.7.5.1 | NP_416552.1 | -
D-Ribose 1,5-phosphomutase | Ribose 1-phosphate <=> ribose-5-phosphate | cytosol | 5.4.2.7, 2.7.5.6 | NP_416552.1 or NP_418800.1 | -
alpha-D-Hexose 1-phosphate 1,6-phosphomutase | alpha-D-Hexose 1-phosphate <=> alpha-D-Hexose 6-phosphate | cytosol | 5.4.2.2, 2.7.5.1 | NP_416552.1 | -
alpha-D-glucose 1,6-phosphomutase | Glucose-1-phosphate <=> beta-D-Glucose 6-phosphate | cytosol | 5.4.2.2, 2.7.5.1 | NP_416552.1 | -
D-Ribose 1,5-phosphomutase | Ribose 1-phosphate <=> alpha-D-Ribose 5-phosphate | cytosol | 5.4.2.7, 2.7.5.6 | NP_416552.1 or NP_418800.1 | -

Genes: NP_418065.1, NP_417888.1, NP_416552.1, NP_418800.1, NP_416410.1